Vitamin A metabolism in Bacillus cereus HD73
Subsystem of AGORA2 Bacillus cereus HD73, a genome-scale metabolic model of Bacillus cereus HD73, version 2.01. It holds 4 reactions and 10 genes.

reaction | equation | compartment | EC | gene rule | PMID
RDH1: Retinol Dehydrogenase (All-Trans) | NAD+ + All-trans-Retinol <=> H+ + NADH + All-trans-Retinal | cytosol | 1.1.1.1, 1.1.1.105 | WP_001158668.1 or WP_000644549.1 or WP_000901744.1 or WP_000645260.1 or IG1_RS09210 or IG1_RS02690 or IG1_RS17300 | -
RETI1: Retinol Isomerase (11-Cis) | All-trans-Retinol <=> 11-cis-retinol | cytosol | 5.2.1.7 | WP_001231038.1 | -
HMR_6671: Long-Chain-Alcohol O-Fatty-Acyltransferase | Palmitoyl-CoA (n-C16:0CoA) + 11-cis-retinol <=> 11-Cis-Retinyl-Palmitate + CoA | cytosol | 2.3.1.75, 2.3.1.76, 2.3.1.135 | WP_000067225.1 or IG1_RS21820 | -
RTNLAT: Acyl-CoA:retinol O-acyltransferase | Acyl coenzyme A + All-trans-Retinol <=> Retinyl Ester + CoA + H+ | cytosol | - | WP_000067225.1 or IG1_RS21820 | -

Genes: WP_000067225.1, IG1_RS21820, WP_001158668.1, WP_000644549.1, WP_000901744.1, WP_000645260.1, IG1_RS09210, IG1_RS02690, IG1_RS17300, WP_001231038.1